Pathway: Sulfur cycle - Microvirgula aerodenitrificans
KEGG pathway maer01320
Organism: Microvirgula aerodenitrificans (Prokaryotes > Bacteria > Betaproteobacteria > Microvirgula)
Derived from the reference map by orthology, which does not show that the pathway is active here.
Class: Pathway map

[Reactions]
  Sulfate => Adenylyl sulfate. ATP + Sulfate <=> Diphosphate + Adenylyl sulfate (R00529, EC 2.7.7.4). Catalysed by sulfate adenylyltransferase subunit 1: DAI18_15800; sulfate adenylyltransferase subunit 2: DAI18_15795.
  3'-Phosphoadenylyl sulfate => Sulfite. Thioredoxin + 3'-Phosphoadenylyl sulfate <=> Thioredoxin disulfide + Sulfite + Adenosine 3',5'-bisphosphate (R02021, EC 1.8.4.8). Catalysed by phosphoadenosine phosphosulfate reductase: DAI18_09975.
  Sulfite => Hydrogen sulfide. Hydrogen sulfide + 3 NADP+ + 3 H2O <=> Sulfite + 3 NADPH + 3 H+ (R00858, EC 1.8.1.2). Catalysed by sulfite reductase (NADPH) hemoprotein beta-component: DAI18_09970.
  Thiosulfate => Tetrathionate. 2 Thiosulfate + 2 Ferricytochrome c <=> Tetrathionate + 2 Ferrocytochrome c (R00029, EC 1.8.2.2). Catalysed by thiosulfate dehydrogenase: DAI18_04790.
  Hydrogen sulfide => L-Cysteine. O-Acetyl-L-serine + Hydrogen sulfide <=> L-Cysteine + Acetate (R00897, EC 2.5.1.47). Catalysed by cysteine synthase: cysK (DAI18_10920).

[Modules complete in this genome]
  Cysteine biosynthesis, serine => cysteine (M00021)
